AGORA2 Escherichia coli KTE35: Aminobenzoate degradation
Organism: Escherichia coli KTE35
4 reactions and 5 genes.

- 4-hydroxybenzoate + H+ <=> CO2 + Phenol in the cytosol. 4 hydroxybenzoate carboxy lyase phenol forming, encoded by WC3_RS22620.
- 4-nitrophenyl phosphate(2-) + H2O => H+ + phosphate + 4-Hydroxynitrobenzene, p-Nitrophenol in the cytosol. 4-Nitrophenyl phosphate phosphohydrolase (EC 3.1.3.1, 3.1.3.2, 3.1.3.41), encoded by WP_000814403.1 or WC3_RS19805.
- anthranilate + ATP <=> N-Adenylylanthranilate + Diphosphate in the cytosol. ATP:anthranilate N-adenylyltransferase, encoded by WC3_RS20595.
- Benzamide + H2O => benzoate + Ammonium in the cytosol. Acylamide aminohydrolase (EC 3.5.1.4), encoded by WC3_RS20335.